Nucleotide metabolism - Candidatus Korarchaeum cryptofilum
KEGG pathway kcr01232
Organism: Candidatus Korarchaeum cryptofilum (Prokaryotes > Archaea > Thermoproteota > Korarchaeum)
Genes are placed on KEGG's reference pathway by orthology. The organism may not use every step.
Only part of this genome's gene assignments is listed here.
Class: Pathway map

Pyrimidine ribonucleotide biosynthesis, UMP => UDP/UTP,CDP/CTP (module M00052, complete in this genome):
Step 1: UMP <=> UDP. ATP + UMP <=> ADP + UDP (R00158, EC 2.7.4.22). Catalysed by uridylate kinase: Kcr_0999.
Step 2: UDP <=> UTP. ATP + UDP <=> ADP + UTP (R00156, EC 2.7.4.6). Catalysed by nucleoside-diphosphate kinase: Kcr_1057.
Step 3: UTP => CTP. ATP + UTP + Ammonia <=> ADP + Orthophosphate + CTP (R00571, EC 6.3.4.2). Catalysed by CTP synthase: Kcr_1163. Alternatively: ATP + UTP + L-Glutamine + H2O <=> ADP + Orthophosphate + CTP + L-Glutamate (R00573, EC 6.3.4.2). Catalysed by CTP synthase: Kcr_1163.
Step 4: CTP <=> CDP. ATP + CDP <=> ADP + CTP (R00570, EC 2.7.4.6). Catalysed by nucleoside-diphosphate kinase: Kcr_1057.

Adenine ribonucleotide biosynthesis, IMP => ADP,ATP (module M00049, complete in this genome):
Step 1: IMP => N6-(1,2-Dicarboxyethyl)-AMP. GTP + IMP + L-Aspartate <=> GDP + Orthophosphate + N6-(1,2-Dicarboxyethyl)-AMP (R01135, EC 6.3.4.4). Catalysed by adenylosuccinate synthase: Kcr_0157.
Step 2: N6-(1,2-Dicarboxyethyl)-AMP => AMP. N6-(1,2-Dicarboxyethyl)-AMP <=> Fumarate + AMP (R01083, EC 4.3.2.2). Catalysed by adenylosuccinate lyase: Kcr_1354.
Step 3: AMP <=> ADP. ATP + AMP <=> 2 ADP (R00127, EC 2.7.4.3). Catalysed by adenylate kinase: Kcr_1559; adenylate kinase: Kcr_1001.
Step 4: ADP <=> ATP. ATP + NDP <=> ADP + Nucleoside triphosphate (R00331, EC 2.7.4.6). Catalysed by nucleoside-diphosphate kinase: Kcr_1057.

Deoxyribonucleotide biosynthesis, ADP/GDP/CDP/UDP => dATP/dGTP/dCTP/dUTP (module M00053, partly present):
Step 1: ADP => dADP. dADP + Thioredoxin disulfide + H2O <=> Thioredoxin + ADP (R02017, EC 1.17.4.1). Catalysed by ribonucleoside-diphosphate reductase alpha chain: Kcr_0134.
Step 2: dADP <=> dATP. ATP + dADP <=> ADP + dATP (R01137, EC 2.7.4.6). Catalysed by nucleoside-diphosphate kinase: Kcr_1057.
Step 3: New starting compound: GDP => dGDP. dGDP + Thioredoxin disulfide + H2O <=> GDP + Thioredoxin (R02019, EC 1.17.4.1). Catalysed by ribonucleoside-diphosphate reductase alpha chain: Kcr_0134.
Step 4: dGDP <=> dGTP. ATP + dGDP <=> ADP + dGTP (R01857, EC 2.7.4.6). Catalysed by nucleoside-diphosphate kinase: Kcr_1057.
Step 5: New starting compound: CDP => dCDP. dCDP + Thioredoxin disulfide + H2O <=> Thioredoxin + CDP (R02024, EC 1.17.4.1). Catalysed by ribonucleoside-diphosphate reductase alpha chain: Kcr_0134.
Step 6: dCDP <=> dCTP. ATP + dCDP <=> ADP + dCTP (R02326, EC 2.7.4.6). Catalysed by nucleoside-diphosphate kinase: Kcr_1057.
Step 7: New starting compound: UDP <=> dUDP. dUDP + Thioredoxin disulfide + H2O <=> Thioredoxin + UDP (R02018, EC 1.17.4.1). Catalysed by ribonucleoside-diphosphate reductase alpha chain: Kcr_0134.
Step 8: dUDP <=> dUTP. ATP + dUDP <=> ADP + dUTP (R02331, EC 2.7.4.6). Catalysed by nucleoside-diphosphate kinase: Kcr_1057.

Pyrimidine deoxyribonucleotide biosynthesis, UDP => dTTP (module M00938, partly present):
Step 1: UDP <=> dUDP. Reaction R02018 (Kcr_0134), as in step 7 of module M00053.
Step 2: dUDP <=> dUTP. Reaction R02331 (Kcr_1057), as in step 8 of module M00053.
Step 3: dUTP => dUMP. Reaction R02100.
Step 4: dUMP => dTMP. 5,10-Methylenetetrahydrofolate + dUMP + NADPH + H+ <=> Tetrahydrofolate + dTMP + NADP+ (R06613, EC 2.1.1.148). Catalysed by thymidylate synthase (FAD): Kcr_0351.
Step 5: dTMP => dTDP. ATP + dTMP <=> ADP + dTDP (R02094, EC 2.7.4.9). Catalysed by dTMP kinase: Kcr_1209.
Step 6: dTDP <=> dTTP. ATP + dTDP <=> ADP + dTTP (R02093, EC 2.7.4.6). Catalysed by nucleoside-diphosphate kinase: Kcr_1057.

Guanine ribonucleotide biosynthesis, IMP => GDP,GTP (module M00050, partly present):
Step 1: IMP => Xanthosine 5'-phosphate. IMP + NAD+ + H2O <=> Xanthosine 5'-phosphate + NADH + H+ (R01130, EC 1.1.1.205). Catalysed by IMP dehydrogenase: Kcr_1078.
Step 2: Xanthosine 5'-phosphate => GMP. ATP + Xanthosine 5'-phosphate + Ammonia <=> AMP + Diphosphate + GMP (R01230, EC 6.3.5.2). Catalysed by GMP synthase (glutamine-hydrolysing): Kcr_1130. Alternatively: ATP + Xanthosine 5'-phosphate + L-Glutamine + H2O <=> AMP + Diphosphate + GMP + L-Glutamate (R01231, EC 6.3.5.2). Catalysed by GMP synthase (glutamine-hydrolysing): Kcr_1130.
Step 3: GMP <=> GDP. Reaction R00332.
Step 4: GDP <=> GTP. ATP + GDP <=> ADP + GTP (R00330, EC 2.7.4.6). Catalysed by nucleoside-diphosphate kinase: Kcr_1057.

Further reactions:
* IMP => Inosine. IMP + H2O <=> Inosine + Orthophosphate (R01126, EC 3.1.3.5). Catalysed by 5'/3'-nucleotidase: Kcr_1224.
* AMP => Adenosine. AMP + H2O <=> Adenosine + Orthophosphate (R00183, EC 3.1.3.5). Catalysed by 5'/3'-nucleotidase: Kcr_1224.
* GMP => Guanosine. GMP + H2O <=> Guanosine + Orthophosphate (R01227, EC 3.1.3.5). Catalysed by 5'/3'-nucleotidase: Kcr_1224.
* Guanosine <=> Guanine. Guanosine + Orthophosphate <=> Guanine + alpha-D-Ribose 1-phosphate (R02147, EC 2.4.2.15). Catalysed by guanosine phosphorylase: Kcr_1502.
* Adenine => Hypoxanthine. Adenine + H2O <=> Hypoxanthine + Ammonia (R01244, EC 3.5.4.2). Catalysed by adenine deaminase: Kcr_0371.
* dGMP => Deoxyguanosine. dGMP + H2O <=> Deoxyguanosine + Orthophosphate (R01968, EC 3.1.3.5). Catalysed by 5'/3'-nucleotidase: Kcr_1224.
* UMP => Uridine. UMP + H2O <=> Uridine + Orthophosphate (R00963, EC 3.1.3.5). Catalysed by 5'/3'-nucleotidase: Kcr_1224.
* CMP => Cytidine. CMP + H2O <=> Cytidine + Orthophosphate (R00511, EC 3.1.3.5). Catalysed by 5'/3'-nucleotidase: Kcr_1224.
* CMP <=> CDP. ATP + CMP <=> ADP + CDP (R00512, EC 2.7.4.25). Catalysed by CMP/dCMP kinase: Kcr_1473.
* dUMP => dUDP. ATP + dUMP <=> ADP + dUDP (R02098, EC 2.7.4.9). Catalysed by dTMP kinase: Kcr_1209.
* dUMP => Deoxyuridine. dUMP + H2O <=> Deoxyuridine + Orthophosphate (R02102, EC 3.1.3.5). Catalysed by 5'/3'-nucleotidase: Kcr_1224.
* dCMP => Deoxycytidine. dCMP + H2O <=> Deoxycytidine + Orthophosphate (R01664, EC 3.1.3.5). Catalysed by 5'/3'-nucleotidase: Kcr_1224.
* dCMP <=> dCDP. ATP + dCMP <=> ADP + dCDP (R01665, EC 2.7.4.25). Catalysed by CMP/dCMP kinase: Kcr_1473.
* dCTP => dUTP. dCTP + H2O <=> dUTP + Ammonia (R02325, EC 3.5.4.13). Catalysed by dCTP deaminase: Kcr_0133.
* dTMP => Thymidine. dTMP + H2O <=> Thymidine + Orthophosphate (R01569, EC 3.1.3.5). Catalysed by 5'/3'-nucleotidase: Kcr_1224.
* Xanthosine 5'-phosphate => Xanthosine. Xanthosine 5'-phosphate + H2O <=> Xanthosine + Orthophosphate (R02719, EC 3.1.3.5). Catalysed by 5'/3'-nucleotidase: Kcr_1224.
* ATP => ADP. ATP + H2O <=> ADP + Orthophosphate (R00086, EC 3.6.1.15). Catalysed by nucleoside-triphosphatase: Kcr_1509.
* ATP => dATP. ATP + Formate <=> dATP + CO2 + H2O (R11634, EC 1.1.98.6). Catalysed by ribonucleoside-triphosphate reductase (formate): Kcr_0271.
* GTP => dGTP. GTP + Formate <=> dGTP + CO2 + H2O (R11633, EC 1.1.98.6). Catalysed by ribonucleoside-triphosphate reductase (formate): Kcr_0271.
* UTP => dUTP. UTP + Formate <=> dUTP + CO2 + H2O (R11635, EC 1.1.98.6). Catalysed by ribonucleoside-triphosphate reductase (formate): Kcr_0271.
* CTP => dCTP. CTP + Formate <=> dCTP + CO2 + H2O (R11636, EC 1.1.98.6). Catalysed by ribonucleoside-triphosphate reductase (formate): Kcr_0271.
* XTP => Xanthosine 5'-phosphate. XTP + H2O <=> Xanthosine 5'-phosphate + Diphosphate (R02720, EC 3.6.1.66). Catalysed by XTP/dITP diphosphohydrolase: Kcr_1420.
* dIDP <=> dITP. ATP + dIDP <=> ADP + dITP (R03530, EC 2.7.4.6). Catalysed by nucleoside-diphosphate kinase: Kcr_1057.
* dITP => 2'-Deoxyinosine 5'-phosphate. dITP + H2O <=> 2'-Deoxyinosine 5'-phosphate + Diphosphate (R03531, EC 3.6.1.66). Catalysed by XTP/dITP diphosphohydrolase: Kcr_1420.
* 2'-Deoxyinosine 5'-phosphate => Deoxyinosine. 2'-Deoxyinosine 5'-phosphate + H2O <=> Deoxyinosine + Orthophosphate (R12958, EC 3.1.3.5). Catalysed by 5'/3'-nucleotidase: Kcr_1224.
* XTP => XDP. XTP + H2O <=> XDP + Orthophosphate (R12589, EC 3.6.1.73). Catalysed by inosine/xanthosine triphosphatase: Kcr_1102.
* ITP => IDP. ITP + H2O <=> IDP + Orthophosphate (R00719, EC 3.6.1.73). Catalysed by inosine/xanthosine triphosphatase: Kcr_1102.
* IDP <=> ITP. ATP + IDP <=> ADP + ITP (R00722, EC 2.7.4.6). Catalysed by nucleoside-diphosphate kinase: Kcr_1057.
* dAMP <=> dADP. ATP + dAMP <=> ADP + dADP (R01547, EC 2.7.4.3). Catalysed by adenylate kinase: Kcr_1559; adenylate kinase: Kcr_1001.
* dAMP => Deoxyadenosine. dAMP + H2O <=> Deoxyadenosine + Orthophosphate (R02088, EC 3.1.3.5). Catalysed by 5'/3'-nucleotidase: Kcr_1224.

Modules complete in this genome:
* Adenine ribonucleotide biosynthesis, IMP => ADP,ATP (M00049)
* Pyrimidine ribonucleotide biosynthesis, UMP => UDP/UTP,CDP/CTP (M00052)
